Path2Models BMID000000142600: Benzoxazinoid biosynthesis
Organism: Bradyrhizobium oligotrophicum S58
1 reaction and 1 gene.
The model assigns no subsystems; reactions are grouped by the KEGG pathway of their KEGG reaction, so a group may be only a fragment of its pathway. Arrows are two-way because the pipeline did not curate directions.

- indole + D-glyceraldehyde 3-phosphate <=> (1S,2R)-1-C-(indol-3-yl)glycerol 3-phosphate(2-) in the intracellular. (1S,2R)-1-C-(indol-3-yl)glycerol 3-phosphate D-glyceraldehyde-3-phosphate-lyase (EC 4.1.2.8, 4.2.1.20), encoded by trpA [S58_00970].